sedoheptulose bisphosphate bypass in an organism or community that the file does not name
Subsystem of R_gnavus (DriesClose/Validation-PaRMMoSaHN), a genome-scale metabolic model of an organism or community that the file does not name. It holds 4 reactions and 2 genes.

- D-fructose-1,6-bisphosphate <=> Glycerone-phosphate + Glyceraldehyde3-phosphate in the cytosol. D-fructose-1,6-bisphosphate D-glyceraldehyde-3-phosphate-lyase (glycerone-phosphate-forming) (EC 4.1.2.13, 4.1.2.7), encoded by BPNJPA_01230 or BPNJPA_12325.
- Sedoheptulose 1,7-bisphosphate <=> Glycerone-phosphate + D-Erythrose4-phosphate in the cytosol. Sedoheptulose 1,7-bisphosphate D-glyceraldehyde-3-phosphate-lyase (EC 4.1.2.13, 4.1.2.7), encoded by BPNJPA_01230 or BPNJPA_12325.
- D-fructose-1-phosphate <=> Glycerone-phosphate + D-Glyceraldehyde in the cytosol. D-Fructose 1-phosphate D-glyceraldehyde-3-phosphate-lyase (EC 4.1.2.13, 4.1.2.7), encoded by BPNJPA_01230 or BPNJPA_12325.
- 1,6-di-O-phosphonato-beta-D-fructofuranose <=> Glycerone-phosphate + Glyceraldehyde3-phosphate in the cytosol. beta-D-fructose-1,6-bisphosphate D-glyceraldehyde-3-phosphate-lyase (glycerone-phosphate-forming) (EC 4.1.2.13, 4.1.2.7), encoded by BPNJPA_01230 or BPNJPA_12325.